AGORA2 Escherichia coli O157 H7 str EC4045: Citric acid cycle
Organism: Escherichia coli O157 H7 str EC4045
23 reactions and 31 genes.

1. aconitase (half-reaction A, Citrate hydro-lyase) (ACONTa), EC 4.2.1.3
   Citrate ⇌ cis-Aconitate + H2O  (cytosol)
   Genes: ECH7EC4045_RS12510 or (ECH7EC4045_RS05095 and ECH7EC4045_RS05095)

2. aconitase (half-reaction B, Isocitrate hydro-lyase) (ACONTb), EC 4.2.1.3
   cis-Aconitate + H2O ⇌ Isocitrate  (cytosol)
   Genes: ECH7EC4045_RS12510 or (ECH7EC4045_RS05095 and ECH7EC4045_RS05095)

3. isocitrate dehydrogenase NAD irreversible (ICDHxi)
   Isocitrate + NAD+ → 2-Oxoglutarate + CO2 + NADH  (cytosol)

4. 2-oxoglutarate dehydrogenase (r0163c), EC 1.2.4.2
   2-Oxoglutarate + H+ + Thiamine diphosphate → 3-Carboxy-1-hydroxypropyl-ThPP + CO2  (cytosol)
   Genes: 444448.5.2790_13.peg or 444448.5.3456_11.peg or 444448.5.3457_12.peg

5. 3-Carboxy-1-hydroxypropyl-ThPP:lipoamide (3CARLPDH), EC 1.2.4.2
   3-Carboxy-1-hydroxypropyl-ThPP + lipoamide ⇌ S-Succinyldihydrolipoamide + Thiamine diphosphate  (cytosol)
   Genes: 444448.5.2790_13.peg or 444448.5.3456_11.peg or 444448.5.3457_12.peg

6. Isocitrate Dehydrogenase (NADP) (ICDHy), EC 1.1.1.42
   Isocitrate + NADP+ → 2-Oxoglutarate + CO2 + NADPH  (cytosol)
   Genes: 444448.5.4205_7.peg

7. Isocitrate lyase (ICL), EC 4.1.3.1
   Isocitrate → glyoxylate + Succinate  (cytosol)
   Genes: 444448.5.2253_41.peg

8. succinate dehydrogenase (SUCD1i)
   FAD + Succinate → FADH2 + Fumarate  (cytosol)

9. fumarate reductase (FRD2), EC 1.3.99.1
   Fumarate + Menaquinol 8 → Menaquinone 8 + Succinate  (cytosol)
   Genes: 444448.5.2428_26.peg or 444448.5.2429_24.peg

10. succinate dehydrogenase (irreversible) (menaquinone8) (SUCDimq)
   Menaquinone 8 + Succinate → Fumarate + Menaquinol 8  (cytosol)
   Genes: 444448.5.3451_29.peg or 444448.5.3452_33.peg

11. fumarate reductase (FRD3), EC 1.3.99.1
   2-Demethylmenaquinol 8 + Fumarate → 2-Demethylmenaquinone 8 + Succinate  (cytosol)
   Genes: 444448.5.2428_26.peg or 444448.5.2429_24.peg

12. succinate dehydrogenase (irreversible) (SUCDi), EC 1.3.5.2
   Ubiquinone-8 + Succinate → Fumarate + Ubiquinol-8  (cytosol)
   Genes: 444448.5.3451_29.peg or 444448.5.3452_33.peg

13. fumarate reductase (FRD7), EC 1.3.99.1
   Fumarate + Ubiquinol-8 → Ubiquinone-8 + Succinate  (cytosol)

14. succinyl-CoA synthetase (ADP-forming) (SUCOAS), EC 6.2.1.5
   ATP + CoA + Succinate ⇌ ADP + phosphate + Succinyl-CoA  (cytosol)
   Genes: 444448.5.3458_21.peg or 444448.5.3459_20.peg

15. succinyl-CoA:enzyme N6-(dihydrolipoyl)lysine S-succinyltransferase, irreversible (r0556ci)
   dihydrolipoamide + Succinyl-CoA → S-Succinyldihydrolipoamide + CoA  (cytosol)
   Genes: 444448.5.2790_13.peg or 444448.5.3456_11.peg or 444448.5.3457_12.peg

16. Fumarase (FUM), EC 4.2.1.2
   Fumarate + H2O ⇌ L-malate  (cytosol)
   Genes: 444448.5.2397_35.peg or 444448.5.2415_36.peg or 444448.5.3463_37.peg or 444448.5.4850_36.peg or 444448.5.4851_34.peg

17. (S)-Malate:FAD oxidoreductase, irreversible (MALFADOi)
   FAD + L-malate → FADH2 + Oxaloacetate  (cytosol)
   Genes: ECH7EC4045_RS24135

18. Malate Dehydrogenase (MDH), EC 1.1.1.299, 1.1.1.37
   L-malate + NAD+ ⇌ H+ + NADH + Oxaloacetate  (cytosol)
   Genes: 444448.5.1378_38.peg

19. Oxaloacetate synthase, reversible (OAASr), EC 2.3.3.1, 2.3.3.3, 4.1.3.7
   Citrate + CoA + H+ ⇌ Acetyl-CoA + H2O + Oxaloacetate  (cytosol)
   Genes: 444448.5.3449.peg

20. phosphoenolpyruvate carboxykinase (PPCK), EC 4.1.1.49
   ATP + Oxaloacetate → ADP + CO2 + Phosphoenolpyruvate  (cytosol)

21. malic enzyme (NAD) (ME1), EC 1.1.1.38
   L-malate + NAD+ → CO2 + NADH + Pyruvate  (cytosol)
   Genes: ECH7EC4045_RS04415

22. Citrate Lyase (CITL), EC 4.1.3.6
   Citrate → Acetate + Oxaloacetate  (cytosol)
   Genes: ECH7EC4045_RS10040 or ECH7EC4045_RS10045 or ECH7EC4045_RS10035

23. succinate dehyrdogenase (SUCD4), EC 1.3.99.1
   FADH2 + Ubiquinone-8 ⇌ FAD + Ubiquinol-8  (cytosol)
   Genes: ((ECH7EC4045_RS09585 or ECH7EC4045_RS14100) and (ECH7EC4045_RS09590 or ECH7EC4045_RS14095)) or ECH7EC4045_RS09600 or ECH7EC4045_RS09595

Genes: 444448.5.2790_13.peg, 444448.5.3456_11.peg, 444448.5.3457_12.peg, ECH7EC4045_RS12510, ECH7EC4045_RS05095, ECH7EC4045_RS10040, ECH7EC4045_RS10045, ECH7EC4045_RS10035, 444448.5.2428_26.peg, 444448.5.2429_24.peg, 444448.5.2397_35.peg, 444448.5.2415_36.peg, 444448.5.3463_37.peg, 444448.5.4850_36.peg, 444448.5.4851_34.peg, 444448.5.4205_7.peg, 444448.5.2253_41.peg, ECH7EC4045_RS24135, 444448.5.1378_38.peg, ECH7EC4045_RS04415, 444448.5.3449.peg, ECH7EC4045_RS09585, ECH7EC4045_RS14100, ECH7EC4045_RS09590, ECH7EC4045_RS14095, ECH7EC4045_RS09600, ECH7EC4045_RS09595, 444448.5.3451_29.peg, 444448.5.3452_33.peg, 444448.5.3458_21.peg, 444448.5.3459_20.peg